One subsystem of Lactobacillus sakei strain WiKim0063 (Tjmoutinho/Lactobacillus), a genome-scale metabolic model of Latilactobacillus sakei: 10 reactions and 7 genes.
The model file names no subsystems; reactions are grouped by the subsystem or pathway that their identifiers have in BiGG, VMH, KEGG or MetaCyc, so a group may be only a fragment of its pathway.

1. 5,10-methylenetetrahydrofolate:NADP+ oxidoreductase, EC 1.5.1.5
   NADP + 5-10-Methylenetetrahydrofolate <=> NADPH + 5-10-Methenyltetrahydrofolate  (cytosol)
   Genes: 1599__SBML_DOT7SBML_DOT__peg_._229 and 1599__SBML_DOT7SBML_DOT__peg_._229

2. 5,10-Methenyltetrahydrofolate 5-hydrolase(decyclizing), EC 3.5.4.9
   H2O + 5-10-Methenyltetrahydrofolate <=> H+ + 10-Formyltetrahydrofolate  (cytosol)
   Genes: 1599__SBML_DOT7SBML_DOT__peg_._562 or (1599__SBML_DOT7SBML_DOT__peg_._229 and 1599__SBML_DOT7SBML_DOT__peg_._229)

3. Formate:tetrahydrofolate ligase (ADP-forming), EC 6.3.4.3
   ATP + Formate + Tetrahydrofolate <=> ADP + Phosphate + 10-Formyltetrahydrofolate  (cytosol)
   Genes: 1599__SBML_DOT7SBML_DOT__peg_._562

4. rxn03005, EC 2.1.2.2
   2 H+ + Tetrahydrofolate + N-Formyl-GAR <=> H2O + 5-10-Methenyltetrahydrofolate + GAR  (cytosol)
   Genes: 1599__SBML_DOT7SBML_DOT__peg_._216

5. S-Aminomethyldihydrolipoylprotein:(6S)-tetrahydrofolate aminomethyltransferase (ammonia-forming), EC 2.1.2.10
   H2O + 5-10-Methenyltetrahydrofolate <=> H+ + 5-Formyltetrahydrofolate  (cytosol)
   Genes: 1599__SBML_DOT7SBML_DOT__peg_._216

6. 5-Formyltetrahydrofolate:L-glutamate N-formiminotransferase, EC 2.1.2.5
   L-Glutamate + 5-Formyltetrahydrofolate <=> H+ + Tetrahydrofolate + N-Formyl-L-glutamate  (cytosol)
   Genes: 1599__SBML_DOT7SBML_DOT__peg_._242

7. 5,6,7,8-Tetrahydrofolate:NADP+ oxidoreductase, EC 1.5.1.3
   NADP + Tetrahydrofolate <=> NADPH + H+ + Dihydrofolate  (cytosol)
   Genes: 1599__SBML_DOT7SBML_DOT__peg_._1274 or 1599__SBML_DOT7SBML_DOT__peg_._613

8. Dihydrofolate:NADP+ oxidoreductase, EC 1.5.1.3
   NADP + Dihydrofolate <=> NADPH + H+ + Folate  (cytosol)
   Genes: 1599__SBML_DOT7SBML_DOT__peg_._1274 or 1599__SBML_DOT7SBML_DOT__peg_._613

9. 5-Formyltetrahydrofolate cyclo-ligase (ADP-forming), EC 6.3.3.2
   ATP + 5-Formyltetrahydrofolate => ADP + Phosphate + 5-10-Methenyltetrahydrofolate  (cytosol)
   Genes: 1599__SBML_DOT7SBML_DOT__peg_._947

10. 5-methyltetrahydrofolate:NADP+ oxidoreductase, EC 1.5.1.20
   NADPH + H+ + 5-10-Methylenetetrahydrofolate => NADP + 5-Methyltetrahydrofolate  (cytosol)

Genes: 1599__SBML_DOT7SBML_DOT__peg_._229, 1599__SBML_DOT7SBML_DOT__peg_._242, 1599__SBML_DOT7SBML_DOT__peg_._562, 1599__SBML_DOT7SBML_DOT__peg_._947, 1599__SBML_DOT7SBML_DOT__peg_._216, 1599__SBML_DOT7SBML_DOT__peg_._1274, 1599__SBML_DOT7SBML_DOT__peg_._613

Subsystem: One carbon pool by folate